AGORA 1.03 Peptostreptococcus stomatis DSM 17678: Glutamate metabolism
Organism: Peptostreptococcus stomatis DSM 17678
6 reactions and 6 genes.

1. glutamate racemase, EC 5.1.1.3
   D-Glutamate <-> L-glutamate(1-)  (cytosol)
   Genes: 596315.3.peg.88

2. Glutamine Synthetase, EC 6.3.1.2
   ATP + L-glutamate(1-) + Ammonium -> ADP + L-glutamine + H+ + phosphate  (cytosol)
   Genes: 596315.3.peg.127

3. L-Glutamate:NADP+ oxidoreductase (transaminating)
   2 L-glutamate(1-) + NADP+ <-> 2-Oxoglutarate + L-glutamine + H+ + NADPH  (cytosol)
   Genes: unknown gene and g.2602.peg.1685

4. glutamate synthase (NADPH), EC 1.4.1.13
   2-Oxoglutarate + L-glutamine + H+ + NADPH -> 2 L-glutamate(1-) + NADP+  (cytosol)
   Genes: 596315.3.peg.855

5. Glutamate Decarboxylase, EC 4.1.1.15
   L-glutamate(1-) + H+ -> 4-Aminobutanoate + CO2  (cytosol)
   Genes: g.2602.peg.1172

6. glutamate dehydrogenase (NAD), EC 1.4.1.2, 1.4.1.3, 1.4.1.4
   L-glutamate(1-) + H2O + NAD+ -> 2-Oxoglutarate + H+ + NADH + Ammonium  (cytosol)
   Genes: 596315.3.peg.556

Genes: 596315.3.peg.127, g.2602.peg.1172, 596315.3.peg.556, g.2602.peg.1685, 596315.3.peg.88, 596315.3.peg.855